rFASTCORMICS_Mouse_brain (BaloniLab/iMiceBrain): Fatty acid oxidation (part 1 of 5)
Organism: Mus musculus
875 reactions and 83 genes.

- H2O + NAD+ + Pristanal -> 2 H+ + NADH + Pristanic Acid in the cytoplasm. Aldehyde dehydrogenase (pristanal, NAD), encoded by Aldh3a2.
- ATP + CoA + Pristanic Acid -> AMP + Diphosphate + Pristanoyl Coenzyme A in the cytoplasm. Fatty-acid--CoA ligase, encoded by Slc27a2.
- CoA + Docosahexaenoylcarnitine <-> L-Carnitine + Cervonyl Coenzyme A in the mitochondrion. C226 transport into the mitochondria, encoded by Cpt2.
- 10 H2O + 10 CoA + 10 NAD+ + 4 FAD + Cervonyl Coenzyme A -> 10 H+ + 10 NADH + 11 Acetyl Coenzyme A + 4 FADH2 in the mitochondrion. Beta oxidation of long chain fatty acid, encoded by Acads or Acadm.
- CoA + O-Acetylcarnitine <-> Acetyl Coenzyme A + L-Carnitine in the mitochondrion. Carnitine O aceyltransferase  mitochondrial (EC 2.3.1.7), encoded by Crat.
- Acetyl Coenzyme A + Octanoyl Coenzyme A (N-C8:0 Coenzyme A) <-> CoA + 3-Oxodecanoyl Coenzyme A in the mitochondrion. Acetyl-CoA C-acyltransferase (C10:0) (EC 2.3.1.16, 2.3.1.9), encoded by (Acaa2 and Hadhb) or (Hadhb and Acaa1b).
- H+ + NADH + 3-Oxodecanoyl Coenzyme A <-> NAD+ + (S)-3-Hydroxydecanoyl Coenzyme A in the mitochondrion. 3-hydroxyacyl-CoA dehydrogenase (C10:0) (EC 1.1.1.211, 1.1.1.35), encoded by Hadha and Ehhadh and Hadh.
- (S)-3-Hydroxydecanoyl Coenzyme A [mitochondrion] <-> (S)-3-Hydroxydecanoyl Coenzyme A [cytoplasm]. Transport of (S)-3-Hydroxydecanoyl-CoA from mitochondria into the cytosol, encoded by Dbi.
- L-Carnitine + (S)-3-Hydroxydecanoyl Coenzyme A <-> CoA + 3-Hydroxydecanoylcarnitine in the cytoplasm. Production of 3-OHdecanoylcarnitinec, encoded by Cpt1a or Cpt1b or Cpt1c.
- 3-Hydroxydecanoylcarnitine [cytoplasm] -> 3-Hydroxydecanoylcarnitine [extracellular]. Transport of 3-hydroxydecanoyl carnitine into extra cellular space, no gene assigned.
- Acetyl Coenzyme A + Decanoyl Coenzyme A (N-C10:0 Coenzyme A) <-> CoA + 3-Oxododecanoyl Coenzyme A in the mitochondrion. Acetyl-CoA C-acyltransferase (C12:0) (EC 2.3.1.9), encoded by (Acaa2 and Hadhb) or (Hadhb and Acaa1b).
- H+ + NADH + 3-Oxododecanoyl Coenzyme A <-> NAD+ + (S)-3-Hydroxydodecanoyl Coenzyme A in the mitochondrion. 3-hydroxyacyl-CoA dehydrogenase (C12:0) (EC 1.1.1.211, 1.1.1.35), encoded by Hadha and Ehhadh and Hadh.
- (S)-3-Hydroxydodecanoyl Coenzyme A <-> H2O + Trans-Dodec-2-Enoyl Coenzyme A in the mitochondrion. Enoyl-CoA hydratase (C12:0) (EC 4.2.1.17, 4.2.1.74), encoded by Hadha and Ehhadh and Echs1.
- Trans-Dodec-2-Enoyl Coenzyme A <-> Cis-Dodec-3-Enoyl Coenzyme A in the mitochondrion. Dodecenoyl-Coenzyme A delta isomerase, encoded by Eci1 or Eci2.
- H+ + NADPH + Trans-Dodec-2-Enoyl Coenzyme A <-> NADP+ + Lauroyl Coenzyme A in the mitochondrion. Trans-2-enoyl-CoA reductase (NADPH) (C12:0) (EC 1.3.1.38, 1.3.1.8), encoded by Pecr or Mecr.
- Ubiquinone-10 + Lauroyl Coenzyme A -> Trans-Dodec-2-Enoyl Coenzyme A + Ubiquinol-10 in the mitochondrion. Acyl-CoA Oxidase, encoded by Acox3 or Acox1.
- H2O + CoA + NAD+ + FAD + Lauroyl Coenzyme A -> H+ + NADH + Acetyl Coenzyme A + FADH2 + Decanoyl Coenzyme A (N-C10:0 Coenzyme A) in the mitochondrion. Beta oxidation of long chain fatty acid, encoded by Acadm and Echs1 and Hadh and Acaa2.
- CoA + 3-Oxolinoleoyl Coenzyme A <-> Acetyl Coenzyme A + Cis,Cis-Palmito-7,10-Dienoyl Coenzyme A in the mitochondrion. Acetyl Coenzyme A C-Acyltransferase, encoded by Acaa2 or Hadhb or Hadha.
- FAD + Cis,Cis-Palmito-7,10-Dienoyl Coenzyme A <-> FADH2 + Trans,Cis,Cis-2,7,10-Hexadecatrienoyl Coenzyme A in the mitochondrion. RE1517M, encoded by Acadl or Acox1.
- H2O + Trans,Cis,Cis-2,7,10-Hexadecatrienoyl Coenzyme A <-> (3S)-3-Hydroxy-Cis,Cis-Palmito-7,10-Dienoyl Coenzyme A in the mitochondrion. Enoyl Coenzyme A Hydratase, encoded by Echs1 or Hadha or Ehhadh or Hadhb.
- NAD+ + (3S)-3-Hydroxy-Cis,Cis-Palmito-7,10-Dienoyl Coenzyme A <-> H+ + NADH + 3-Oxo-Cis,Cis-7,10-Hexadecadienoyl Coenzyme A in the mitochondrion. 3-Hydroxyacyl Coenzyme A Dehydrogenase, encoded by Hsd17b4 or Ehhadh or Hadh or Hsd17b10.
- CoA + 3-Oxo-Cis,Cis-7,10-Hexadecadienoyl Coenzyme A <-> Acetyl Coenzyme A + Cis,Cis-Myristo-5,8-Dienoyl Coenzyme A in the mitochondrion. Acetyl Coenzyme A C-Acyltransferase, encoded by Acaa2 or Hadhb or Hadha.
- FAD + Cis,Cis-Myristo-5,8-Dienoyl Coenzyme A <-> FADH2 + Trans-2-Cis,Cis-5,8-Tetradecatrienoyl Coenzyme A in the mitochondrion. RE1518M, encoded by Acadl or Acox1.
- H2O + Trans-2-Cis,Cis-5,8-Tetradecatrienoyl Coenzyme A <-> 3(S)-Hydroxy-5Z,8Z-Tetradecadienoyl Coenzyme A in the mitochondrion. Enoyl Coenzyme A Hydratase, encoded by Echs1 or Hadha or Ehhadh or Hadhb.
- NAD+ + 3(S)-Hydroxy-5Z,8Z-Tetradecadienoyl Coenzyme A <-> H+ + NADH + 3-Oxo-Cis,Cis-5,8-Tetradecadienoyl Coenzyme A in the mitochondrion. 3-Hydroxyacyl Coenzyme A Dehydrogenase, encoded by Hsd17b4 or Ehhadh or Hadh or Hsd17b10.
- CoA + 3-Oxo-Cis,Cis-5,8-Tetradecadienoyl Coenzyme A <-> Acetyl Coenzyme A + Cis,Cis-3,6-Dodecadienoyl Coenzyme A in the mitochondrion. Acetyl Coenzyme A C-Acyltransferase, encoded by Acaa2 or Hadhb or Hadha.
- Cis,Cis-3,6-Dodecadienoyl Coenzyme A <-> Trans,Cis-Lauro-2,6-Dienoyl Coenzyme A in the mitochondrion. Dodecenoyl Coenzyme A Isomerase, encoded by Eci1 or Eci2 or Ehhadh.
- H2O + Trans,Cis-Lauro-2,6-Dienoyl Coenzyme A <-> (3S)-3-Hydroxydodec-Cis-6-Enoyl Coenzyme A in the mitochondrion. Enoyl Coenzyme A Hydratase, encoded by Echs1 or Hadha or Ehhadh or Hadhb.
- NAD+ + (3S)-3-Hydroxydodec-Cis-6-Enoyl Coenzyme A <-> H+ + NADH + 3-Oxolaur-6-Cis-Enoyl Coenzyme A in the mitochondrion. 3-Hydroxyacyl Coenzyme A Dehydrogenase, encoded by Hsd17b4 or Ehhadh or Hadh or Hsd17b10.
- CoA + 3-Oxolaur-6-Cis-Enoyl Coenzyme A <-> Acetyl Coenzyme A + 4-Decenoyl Coenzyme A in the mitochondrion. Acetyl Coenzyme A C-Acyltransferase, encoded by Acaa2 or Hadhb or Hadha.
- CoA + 3-Oxo-Cis-8-Tetradecenoyl Coenzyme A <-> Acetyl Coenzyme A + Cis-6-Dodecenoyl Coenzyme A in the mitochondrion. Acetyl Coenzyme A C-Acyltransferase, encoded by Acaa2 or Hadhb or Hadha.
- Oxygen + Cis-6-Dodecenoyl Coenzyme A -> Hydrogen Peroxide + Trans,Cis-Lauro-2,6-Dienoyl Coenzyme A in the mitochondrion. Acyl Coenzyme A Oxidase, encoded by Acox1.
- CoA + 3-Oxo-4(R),8-Dimethyl-Nonanoyl Coenzyme A <-> Acetyl Coenzyme A + 2(R),6-Dimethyl-Heptanoyl Coenzyme A in the mitochondrion. Acetyl Coenzyme A C-Acyltransferase, encoded by Acaa2 or Hadhb or Hadha.
- 2(S),6-Dimethyl-Heptanoyl Coenzyme A <-> 2(R),6-Dimethyl-Heptanoyl Coenzyme A in the mitochondrion. Alpha-Methylacyl Coenzyme A Racemase, encoded by Amacr.
- CoA + 3-Oxo-4-Methyl-Pentanoyl Coenzyme A <-> Acetyl Coenzyme A + Isobutyryl Coenzyme A in the mitochondrion. Acetyl Coenzyme A C-Acyltransferase, encoded by Acaa2 or Hadhb or Hadha.
- Oxygen + 4-Decenoyl Coenzyme A -> Hydrogen Peroxide + 2,4-Decadienoyl Coenzyme A in the mitochondrion. Acyl Coenzyme A Oxidase, encoded by Acox1.
- H+ + NADPH + 2,4-Decadienoyl Coenzyme A -> NADP+ + 3-Decenoyl Coenzyme A in the mitochondrion. Reduction (C10:2->C10:1), Mitochondrial, encoded by Decr1.
- Trans-Dec-2-Enoyl Coenzyme A <-> 3-Decenoyl Coenzyme A in the mitochondrion. Dodecenoyl Coenzyme A Isomerase, encoded by Eci1 or Eci2 or Ehhadh.
- H+ + NADH + 2,4-Decadienoyl Coenzyme A -> NAD+ + 3-Decenoyl Coenzyme A in the mitochondrion. 2, 4-Dienoyl Coenzyme A Reductase (NADPH), encoded by Decr1 or Decr2.
- FAD + 4-Decenoyl Coenzyme A -> FADH2 + 2,4-Decadienoyl Coenzyme A in the mitochondrion. Fatty Acid Beta Oxidation (C10:1->C10:2), Mitochondrial, encoded by Acox1 or Acadm.
- Trans-2-Cis,Cis-5,8-Tetradecatrienoyl Coenzyme A <-> (3E,5Z,8Z)-Tetradecatrienoyl Coenzyme A in the mitochondrion. Dodecenoyl Coenzyme A Isomerase, encoded by Eci1 or Eci2 or Ehhadh.
- (3E,5Z,8Z)-Tetradecatrienoyl Coenzyme A <-> Trans-2-Cis,Cis-4,8-Tetradecatrienoyl Coenzyme A in the mitochondrion. RE3000M, encoded by Ech1.
- H+ + NADPH + Trans-2-Cis,Cis-4,8-Tetradecatrienoyl Coenzyme A <-> NADP+ + Trans-3-Cis-8-Tetradecadienoyl Coenzyme A in the mitochondrion. 2,4-Dienoyl Coenzyme A Reductase (NADPH), encoded by Decr1.
- Trans-2-Cis-8-Tetradecadienoyl Coenzyme A <-> Trans-3-Cis-8-Tetradecadienoyl Coenzyme A in the mitochondrion. Dodecenoyl Coenzyme A Isomerase, encoded by Eci1 or Eci2 or Ehhadh.
- Oxygen + Cis,Cis-Myristo-5,8-Dienoyl Coenzyme A -> Hydrogen Peroxide + Trans-2-Cis,Cis-5,8-Tetradecatrienoyl Coenzyme A in the mitochondrion. Acyl Coenzyme A Oxidase, encoded by Acox1.
- 3Z,7Z,10Z-Hexadecatrienoyl Coenzyme A <-> Trans,Cis,Cis-2,7,10-Hexadecatrienoyl Coenzyme A in the mitochondrion. Dodecenoyl Coenzyme A Isomerase, encoded by Eci1 or Eci2 or Ehhadh.
- H+ + NADPH + Trans-Dec-2-Enoyl Coenzyme A <-> NADP+ + Decanoyl Coenzyme A (N-C10:0 Coenzyme A) in the mitochondrion. Trans-2-enoyl-CoA reductase (NADPH) (C10:0) (EC 1.3.1.8), encoded by Pecr or Mecr.
- Ubiquinone-10 + Decanoyl Coenzyme A (N-C10:0 Coenzyme A) -> Ubiquinol-10 + Trans-Dec-2-Enoyl Coenzyme A in the mitochondrion. Acyl-CoA Oxidase, encoded by Acox3 or Acox1.
- H2O + CoA + NAD+ + Trans-Dec-2-Enoyl Coenzyme A -> H+ + NADH + Acetyl Coenzyme A + Octanoyl Coenzyme A (N-C8:0 Coenzyme A) in the mitochondrion. Fatty Acid Beta Oxidation (C10:1->C8), Mitochondrial, encoded by Echs1 and Hadh and Acaa2.
- 3 H2O + 3 CoA + 3 NAD+ + 3 FAD + Octanoyl Coenzyme A (N-C8:0 Coenzyme A) -> 3 H+ + 3 NADH + 4 Acetyl Coenzyme A + 3 FADH2 in the mitochondrion. Beta oxidation of med/long chain fatty acid, encoded by Acads or Acadm.
- NADP+ + Octanoyl Coenzyme A (N-C8:0 Coenzyme A) <-> H+ + NADPH + (2E)-Octenoyl Coenzyme A in the mitochondrion. Trans-Oct-2-Enoyl Coenzyme A Reductase, encoded by Pecr or Mecr.
- H2O + (2E)-Octenoyl Coenzyme A -> 3S-Hydroxy-Octanoyl Coenzyme A in the mitochondrion. (S)-Hydroxyoctanoyl Coenzyme A Hydro-Lyase, encoded by Hadha and Ehhadh and Echs1.
- NAD+ + 3S-Hydroxy-Octanoyl Coenzyme A -> H+ + NADH + 3-Oxo-Octanoyl Coenzyme A in the mitochondrion. (S)-Hydroxyoctanoyl Coenzyme A:NAD+ Oxidoreductase, encoded by Hadha and Ehhadh and Hadh.
- CoA + 3-Oxo-Octanoyl Coenzyme A -> Acetyl Coenzyme A + Hexanoyl Coenzyme A (N-C6:0Coenzyme A) in the mitochondrion. Hexanoyl Coenzyme A:Acetyl Coenzyme A C-Acyltransferase, encoded by (Acaa2 and Hadhb) or (Hadhb and Acaa1b).
- H+ + NADPH + Trans-Hex-2-Enoyl Coenzyme A <-> NADP+ + Hexanoyl Coenzyme A (N-C6:0Coenzyme A) in the mitochondrion. Trans-2-enoyl-CoA reductase (NADPH) (C6:0) (EC 1.3.1.8), encoded by Pecr or Mecr.
- Ubiquinone-10 + Hexanoyl Coenzyme A (N-C6:0Coenzyme A) -> Ubiquinol-10 + Trans-Hex-2-Enoyl Coenzyme A in the mitochondrion. Acyl-CoA Oxidase, encoded by Acox3 or Acox1.
- H2O + Trans-Hex-2-Enoyl Coenzyme A -> 3S-Hydroxy-Hexanoyl Coenzyme A in the mitochondrion. (S)-Hydroxyhexanoyl Coenzyme A Hydro-Lyase, encoded by Hadha and Ehhadh and Echs1.
- NAD+ + 3S-Hydroxy-Hexanoyl Coenzyme A -> H+ + NADH + 3-Oxo-Hexanoyl Coenzyme A in the mitochondrion. (S)-Hydroxyhexanoyl Coenzyme A:NAD+ Oxidoreductase, encoded by Hadha and Ehhadh and Hadh.
- CoA + 3-Oxo-Hexanoyl Coenzyme A -> Acetyl Coenzyme A + Butanoyl Coenzyme A in the mitochondrion. Acetyl Coenzyme A:Acetyl Coenzyme A C-Acetyltransferase, encoded by (Acaa2 and Hadhb) or (Hadhb and Acaa1b).
- Butanoyl Coenzyme A [mitochondrion] + L-Carnitine [cytoplasm] <-> L-Carnitine [mitochondrion] + Butanoyl Coenzyme A [cytoplasm]. Facilitated diffusion, no gene assigned.
- L-Carnitine + Butanoyl Coenzyme A <-> CoA + Butyryl Carnitine in the cytoplasm. Production of butyrylcarnitine, encoded by Cpt1a or Cpt1b or Cpt1c.
- CoA + Ocosatetraenoylcarnitine <-> Adrenoyl Coenzyme A + L-Carnitine in the mitochondrion. Carnitine transferase, encoded by Cpt2.
- H2O + CoA + NAD+ + FAD + Adrenoyl Coenzyme A -> H+ + NADH + Acetyl Coenzyme A + FADH2 + Arachidonoyl Coenzyme A in the mitochondrion. Beta oxidation of long chain fatty acid, encoded by Acadm or Acads.
- CoA + C20:4 Carnitine <-> L-Carnitine + Arachidonoyl Coenzyme A in the mitochondrion. Arachidonic acid transport into the mitochondria, encoded by Cpt2.
- 9 H2O + 9 CoA + 9 NAD+ + 5 FAD + Arachidonoyl Coenzyme A -> 9 H+ + 9 NADH + 10 Acetyl Coenzyme A + 5 FADH2 in the mitochondrion. Beta oxidation of long chain fatty acid, encoded by Acads or Acadm.
- Oxygen + Arachidonoyl Coenzyme A -> Hydrogen Peroxide + 2-Trans-Cis,Cis,Cis,Cis-4,8,11,14-Eicosapentaenoyl Coenzyme A in the mitochondrion. Acyl Coenzyme A Oxidase, encoded by Acox1.
- CoA + Eicosanoylcarnitine <-> L-Carnitine + Arachidoyl Coenzyme A in the mitochondrion. Carnitine transferase, encoded by Cpt2.
- H2O + CoA + NAD+ + FAD + Arachidoyl Coenzyme A -> H+ + NADH + Acetyl Coenzyme A + FADH2 + Stearoyl Coenzyme A (N-C18:0 Coenzyme A) in the mitochondrion. Beta oxidation of long chain fatty acid, encoded by Acads or Acadm.
- CoA + O-Octadecanoyl-R-Carnitine <-> L-Carnitine + Stearoyl Coenzyme A (N-C18:0 Coenzyme A) in the mitochondrion. Carnitine O-stearoyl transferase, encoded by Cpt2.
- CoA + L-Palmitoylcarnitine <-> L-Carnitine + Palmitoyl Coenzyme A (N-C16:0 Coenzyme A) in the mitochondrion. C160 transport into the mitochondria (EC 2.3.1.21), encoded by Cpt2 or Cpt1a.
- CoA + Palmitoleoyl-Carnitine <-> L-Carnitine + Palmitoleyl Coenzyme A in the mitochondrion. C161 transport into the mitochondria, encoded by Cpt2.
- CoA + Trans-Hexadec-2-Enoyl Carnitine <-> L-Carnitine + Trans-Hexadec-2-Enoyl Coenzyme A in the mitochondrion. C161 transport into the mitochondria, encoded by Cpt2.
- CoA + L-Oleoylcarnitine <-> L-Carnitine + Octadecenoyl Coenzyme A (N-C18:1 Coenzyme A) in the mitochondrion. Carnitine octadecenoyl transferase, encoded by Cpt2.
- CoA + 7Z,10Z,13Z,16Z,19Z-Docosapentaenoylcarnitine <-> L-Carnitine + Docosa-7,10,13,16,19-All-Cis-Pentaenoyl Coenzyme A in the mitochondrion. Carnitine transferase, encoded by Cpt2.
- 10 H2O + 10 CoA + 10 NAD+ + 5 FAD + Docosa-7,10,13,16,19-All-Cis-Pentaenoyl Coenzyme A -> 10 H+ + 10 NADH + 11 Acetyl Coenzyme A + 5 FADH2 in the mitochondrion. Enoyl Coenzyme A Hydratase, encoded by Acaa1b or Hsd17b10 or Acadvl or Hadha or Acadl or Acadm or Echs1 or Hadhb or Hadh or Acaa2 or Acad9.
- CoA + O-Propanoylcarnitine <-> Propanoyl Coenzyme A + L-Carnitine in the mitochondrion. Carnitine O-aceyltransferase, mitochondrial, encoded by Crat.
- CoA + 4Z,7Z,10Z,13Z,16Z-Docosapentaenoylcarnitine <-> L-Carnitine + (4Z,7Z,10Z,13Z,16Z)-Docosapentaenoyl Coenzyme A in the mitochondrion. Carnitine transferase, encoded by Cpt2.
- CoA + 8Z,11Z,14Z-Eicosatrienoylcarnitine <-> L-Carnitine + Dihomo-Gamma-Linolenyl Coenzyme A in the mitochondrion. Carnitine transferase, encoded by Cpt2.
- CoA + 2,6 Dimethylheptanoyl Carnitine <-> L-Carnitine + 2,6 Dimethylheptanoyl Coenzyme A in the mitochondrion. 2,6 dimethylheptanoly CoA carnitine transferase, no gene assigned.
- CoA + 4,8-Dimethylnonanoyl Carnitine <-> L-Carnitine + 4,8 Dimethylnonanoyl Coenzyme A in the mitochondrion. DMNONCRNCPT2, no gene assigned.
- CoA + 8Z,11Z,14Z,17Z-Eicosatetraenoylcarnitine <-> L-Carnitine + (8Z,11Z,14Z,17Z)-Eicosatetraenoyl Coenzyme A in the mitochondrion. Carnitine transferase, encoded by Cpt2.
- CoA + Elaidic carnitine <-> L-Carnitine + (2E)-Octadecenoyl Coenzyme A in the mitochondrion. Carnitine transferase, encoded by Cpt2.
- CoA + Heptadecanoylcarnitine <-> L-Carnitine + Heptadecanoyl Coenzyme A in the mitochondrion. Heptadecanoate transport into the mitochondria, encoded by Cpt2.
- CoA + 6Z,9Z-Octadecadienoylcarnitine <-> L-Carnitine + (6Z,9Z)-Octadecadienoyl Coenzyme A in the mitochondrion. Carnitine transferase, encoded by Cpt2.
- CoA + Linoleyl Carnitine <-> L-Carnitine + Linoleic Coenzyme A in the mitochondrion. Carnitine transferase, encoded by Cpt2.
- CoA + Alpha-Linolenyl Carnitine <-> L-Carnitine + Alpha-Linolenoyl Coenzyme A in the mitochondrion. Carnitine transferase, encoded by Cpt2.
- CoA + Gamma-Linolenoylcarnitine <-> L-Carnitine + Gamma-Linolenoyl Coenzyme A in the mitochondrion. Carnitine transferase, encoded by Cpt2.
- CoA + Pentadecanoylcarnitine <-> L-Carnitine + Pentadecanoyl Coenzyme A in the mitochondrion. Pentadecanoate transport into the mitochondria, encoded by Cpt2.
- CoA + R Total 3 Carnitine <-> L-Carnitine + R Total 3 Coenzyme A in the mitochondrion. R group transport into the mitochondria, encoded by Cpt2.
- CoA + 6Z,9Z,12Z,15Z-Octadecatetraenoylcarnitine <-> L-Carnitine + Stearidonoyl Coenzyme A in the mitochondrion. Carnitine transferase, encoded by Cpt2.
- CoA + 9Z,12Z,15Z,18Z,21Z-Tetracosapentaenoylcarnitine <-> L-Carnitine + (9Z,12Z,15Z,18Z,21Z)-Tetracosapentaenoyl Coenzyme A in the mitochondrion. Carnitine transferase, encoded by Cpt2.
- CoA + 6Z,9Z,12Z,15Z,18Z-Tetracosapentaenoylcarnitine <-> L-Carnitine + Tetracosa-6,9,12,15,18-All-Cis-Pentaenoyl Coenzyme A in the mitochondrion. Carnitine transferase, encoded by Cpt2.
- CoA + 9Z,12Z,15Z,18Z-Tetracosatetraenoylcarnitine <-> L-Carnitine + (9Z,12Z,15Z,18Z)-Tetracosatetraenoyl Coenzyme A in the mitochondrion. Carnitine transferase, encoded by Cpt2.
- CoA + 5Z,8Z,11Z,14Z,17Z-Eicosapentaenoylcarnitine <-> L-Carnitine + Eicosa-5,8,11,14,17-All-Cis-Pentaenoyl Coenzyme A in the mitochondrion. Carnitine transferase, encoded by Cpt2.
- CoA + Tetradecenoylcarnitine(5) <-> L-Carnitine + Myristoyl Coenzyme A in the mitochondrion. Carnitine transferase, encoded by Cpt2.
- H+ + Malonyl Coenzyme A + L-Carnitine <-> CoA + Malonyl-Carnitin in the mitochondrion. Palmitoyl Coenzyme A:L-Carnitine O-Palmitoyltransferase, encoded by Cpt1a and Cpt2.
- CoA + Octanoyl Carnitine <-> L-Carnitine + Octanoyl Coenzyme A (N-C8:0 Coenzyme A) in the mitochondrion. Octanoyl-CoA:L-carnitine O-octanoyltransferase EC:2.3.1.137, encoded by Crot.
- CoA + Butyryl Carnitine <-> Butanoyl Coenzyme A + L-Carnitine in the mitochondrion. Transport of butyryl carnitine in the mitochondrial matrix for final hydrolysis, encoded by Cpt2.
- H2O + CoA + NAD+ + FAD + Butanoyl Coenzyme A -> H+ + NADH + 2 Acetyl Coenzyme A + FADH2 in the mitochondrion. Beta oxidation of med/long chain fatty acid, encoded by Acads and Echs1 and Hadh and Acaa2.
- CoA + 11-Octadecenoyl Carnitine <-> L-Carnitine + 11-Octadecenoyl Coenzyme A in the mitochondrion. Transport of 11-Octadecenoyl Carnitine into the Mitochondrial Matrix, encoded by Cpt2.
- CoA + Octadecenoyl Carnitine (Hypothetical, Position Of Double Bond Unknown) <-> L-Carnitine + Octadecenoyl Coenzyme A in the mitochondrion. Transport of Octadecenoyl Coenzyme A into Mitochondrial Matrix, encoded by Cpt2.
- H2O + FAD + Octadecenoyl Coenzyme A -> FADH2 + 3-Hydroxyoctadecenoyl Coenzyme A in the mitochondrion. Fatty Acid Beta Oxidation (C18:1->C18:1Oh), Mitochondrial, encoded by Acadvl and Hadha.
- 3-Hydroxyoctadecenoyl Coenzyme A [mitochondrion] <-> 3-Hydroxyoctadecenoyl Coenzyme A [cytoplasm]. Transport of 3-Hydroxyoctadecenoylcoa from Mitochondria into the Cytosol, encoded by Dbi.
- L-Carnitine + 3-Hydroxyoctadecenoyl Coenzyme A <-> CoA + 3-Hydroxy-Octadecenoyl Carnitine in the cytoplasm. Production of 3-Hydroxyoctadecenoylcarnitinec, encoded by Cpt1a or Cpt1b or Cpt1c.
- 3-Hydroxy-Octadecenoyl Carnitine [cytoplasm] -> 3-Hydroxy-Octadecenoyl Carnitine [extracellular]. Transport of 3-Hydroxy-Octadecenoyl Carnitine into Extra Cellular Space, no gene assigned.
- 5 H2O + 5 CoA + 5 NAD+ + 4 FAD + 11-Octadecenoyl Coenzyme A -> 5 H+ + 5 NADH + 5 Acetyl Coenzyme A + 4 FADH2 + Octanoyl Coenzyme A (N-C8:0 Coenzyme A) in the mitochondrion. Beta Oxidation Fatty Acid, encoded by Acads or Acadm.
- Ubiquinone-10 + Octanoyl Coenzyme A (N-C8:0 Coenzyme A) -> Ubiquinol-10 + (2E)-Octenoyl Coenzyme A in the mitochondrion. Acyl-CoA Oxidase, encoded by Acox3 or Acox1.
- H2O + CoA + NAD+ + FAD + Octanoyl Coenzyme A (N-C8:0 Coenzyme A) -> H+ + NADH + Acetyl Coenzyme A + FADH2 + Hexanoyl Coenzyme A (N-C6:0Coenzyme A) in the mitochondrion. Fatty Acid Beta Oxidation (C8->C6), Mitochondrial, encoded by Acadm and Echs1 and Hadh and Acaa2.
- H2O + CoA + NAD+ + FAD + Hexanoyl Coenzyme A (N-C6:0Coenzyme A) -> H+ + NADH + Acetyl Coenzyme A + FADH2 + Butanoyl Coenzyme A in the mitochondrion. Fatty Acid Beta Oxidation (C6->C4), Mitochondrial, encoded by Acadm and Echs1 and Hadh and Acaa2.
- Hexanoyl Coenzyme A (N-C6:0Coenzyme A) [mitochondrion] -> Hexanoyl Coenzyme A (N-C6:0Coenzyme A) [cytoplasm]. Transport of Hexanoyl Coenzyme A (N-C6:0CoA) from Mitochondria into Cytosol, encoded by Dbi.
- L-Carnitine + Hexanoyl Coenzyme A (N-C6:0Coenzyme A) <-> CoA + Hexanoyl Carnitine in the cytoplasm. Production of Hexanoylcarnitine, encoded by Cpt1a or Cpt1b or Cpt1c.
- FAD + Hexanoyl Coenzyme A (N-C6:0Coenzyme A) -> FADH2 + Trans-Hex-2-Enoyl Coenzyme A in the mitochondrion. Acyl-CoA dehydrogenase (6:0), encoded by Acadsb.
- H2O + CoA + NAD+ + Trans-Hex-2-Enoyl Coenzyme A -> H+ + NADH + Acetyl Coenzyme A + Butanoyl Coenzyme A in the mitochondrion. Fatty Acid Beta Oxidation (C6:1->C4:0), Mitochondrial, encoded by Echs1 and Hadh and Acaa2.
- FAD + Octanoyl Coenzyme A (N-C8:0 Coenzyme A) -> FADH2 + (2E)-Octenoyl Coenzyme A in the mitochondrion. Medium-Chain Acyl Coenzyme A Dehydrogenase, encoded by Acadm or Acad9.
- H2O + CoA + NAD+ + FAD + 11-Octadecenoyl Coenzyme A -> H+ + NADH + Acetyl Coenzyme A + FADH2 + Palmitoleyl Coenzyme A in the mitochondrion. Fatty Acid Beta Oxidation (C18:1->C16:1), Mitochondrial, encoded by Acadvl and Hadha and Hadhb.
- 4 H2O + 4 CoA + 4 NAD+ + 3 FAD + Palmitoleyl Coenzyme A -> 4 H+ + 4 NADH + 4 Acetyl Coenzyme A + 3 FADH2 + Octanoyl Coenzyme A (N-C8:0 Coenzyme A) in the mitochondrion. Beta oxidation  fatty acid, encoded by Acads or Acadm.
- H2O + CoA + NAD+ + FAD + Palmitoleyl Coenzyme A -> H+ + NADH + Acetyl Coenzyme A + FADH2 + 7-Tetradecenoyl Coenzyme A in the mitochondrion. Fatty Acid Beta Oxidation (C16:1->C14:1), Mitochondrial, encoded by Acadvl and Hadha and Hadhb.
- H2O + CoA + NAD+ + FAD + 7-Tetradecenoyl Coenzyme A -> H+ + NADH + Acetyl Coenzyme A + FADH2 + 5-Dodecenoyl Coenzyme A in the mitochondrion. Fatty Acid Beta Oxidation (C14:1->C12:1), Mitochondrial, encoded by Acadvl and Hadha and Hadhb.
- H2O + CoA + NAD+ + FAD + 5-Dodecenoyl Coenzyme A -> H+ + NADH + Acetyl Coenzyme A + FADH2 + 3-Decenoyl Coenzyme A in the mitochondrion. Fatty Acid Beta Oxidation (C12:1->C10:1), Mitochondrial, encoded by Acadm and Echs1 and Hadh and Acaa2.
- H2O + FAD + 7-Tetradecenoyl Coenzyme A -> FADH2 + 3-Hydroxy Tetradecenoyl-7 Coenzyme A in the mitochondrion. Fatty Acid Beta Oxidation (C14:1->C14:1Oh), Mitochondrial, encoded by Acadvl and Hadha.
- 3-Hydroxy Tetradecenoyl-7 Coenzyme A [mitochondrion] <-> 3-Hydroxy Tetradecenoyl-7 Coenzyme A [cytoplasm]. Transport of 3-Hydroxytetradecenoyl Coenzyme A from Mitochondria into Cytosol, encoded by Dbi.
- L-Carnitine + 3-Hydroxy Tetradecenoyl-7 Coenzyme A <-> CoA + 3-Hydroxy Tetradecenoyl-7-Carnitine in the cytoplasm. Production of 3-Hydroxytetradecenoyl Carnitine, encoded by Cpt1a or Cpt1b or Cpt1c.
- 3-Hydroxy Tetradecenoyl-7-Carnitine [cytoplasm] -> 3-Hydroxy Tetradecenoyl-7-Carnitine [extracellular]. Excretion of 3-Hydroxy Tetradecenoyl-7-Carnitine, no gene assigned.
- H2O + FAD + Palmitoleyl Coenzyme A -> FADH2 + 3-Hydroxyhexadecenoyl Coenzyme A in the mitochondrion. Production of 3-Hydroxyhexadecenoylcoa, encoded by Acadvl and Hadha.
- 3-Hydroxyhexadecenoyl Coenzyme A [mitochondrion] <-> 3-Hydroxyhexadecenoyl Coenzyme A [cytoplasm]. Transport of 3-Hydroxyhexadecenoylcoa from Mitochondria into the Cytosol, encoded by Dbi.
- L-Carnitine + 3-Hydroxyhexadecenoyl Coenzyme A <-> CoA + 3-Hydroxyhexadecenoylcarnitine in the cytoplasm. Production of 3-Hydroxyhexadecenoylcarnitine, encoded by Cpt1a or Cpt1b or Cpt1c.
- 3-Hydroxyhexadecenoylcarnitine [cytoplasm] -> 3-Hydroxyhexadecenoylcarnitine [extracellular]. Transport of 3-Hydroxyhexadecenoyl Carnitine into Extra Cellular Space, no gene assigned.
- 6 H2O + 6 CoA + 6 NAD+ + 6 FAD + Myristoyl Coenzyme A -> 6 H+ + 6 NADH + 7 Acetyl Coenzyme A + 6 FADH2 in the mitochondrion. Beta oxidation of long chain fatty acid, encoded by Acads or Acadm.
- NADP+ + Myristoyl Coenzyme A <-> H+ + NADPH + (2E)-Tetradecenoyl Coenzyme A in the mitochondrion. Trans-Tetradec-2-Enoyl Coenzyme A Reductase, encoded by Pecr or Mecr.
- Ubiquinone-10 + Myristoyl Coenzyme A -> Ubiquinol-10 + (2E)-Tetradecenoyl Coenzyme A in the mitochondrion. Acyl-CoA Oxidase, encoded by Acox3 or Acox1.
- H2O + CoA + NAD+ + FAD + Myristoyl Coenzyme A -> H+ + NADH + Acetyl Coenzyme A + FADH2 + Lauroyl Coenzyme A in the mitochondrion. Beta oxidation of long chain fatty acid, encoded by Acadvl and Hadha and Hadhb.
- H2O + FAD + Lauroyl Coenzyme A -> FADH2 + (S)-3-Hydroxydodecanoyl Coenzyme A in the mitochondrion. Fatty Acid Beta Oxidation (C12->Ohc12), Mitochondrial, encoded by Acadm and Echs1.
- (S)-3-Hydroxydodecanoyl Coenzyme A [mitochondrion] <-> (S)-3-Hydroxydodecanoyl Coenzyme A [cytoplasm]. Transport of (S)-3-Hydroxydodecanoyl-CoA from mitochondria into the cytosol, encoded by Dbi.
- L-Carnitine + (S)-3-Hydroxydodecanoyl Coenzyme A <-> CoA + 3-Hydroxydodecanoylcarnitine in the cytoplasm. Production of 3-OHdodecanoylcarnitinec, encoded by Cpt1a or Cpt1b or Cpt1c.
- 3-Hydroxydodecanoylcarnitine [cytoplasm] -> 3-Hydroxydodecanoylcarnitine [extracellular]. Transport of 3-hydroxydodecanoyl carnitine into extra cellular space, no gene assigned.
- FAD + Lauroyl Coenzyme A -> FADH2 + Trans-Dodec-2-Enoyl Coenzyme A in the mitochondrion. Acyl-CoA dehydrogenase (12:0), encoded by Acadvl or Acadl or Acadm or Acad9.
- H2O + FAD + Myristoyl Coenzyme A -> FADH2 + (S)-3-Hydroxytetradecanoyl Coenzyme A in the mitochondrion. Fatty Acid Beta Oxidation (C14->C14Oh), Mitochondrial, encoded by Acadvl and Hadha.
- NAD+ + (S)-3-Hydroxytetradecanoyl Coenzyme A -> H+ + NADH + 3-Oxotetradecanoyl Coenzyme A in the mitochondrion. 3-hydroxyacyl-CoA dehydrogenase (C14:0) (EC 1.1.1.211, 1.1.1.35), encoded by Hadha and Ehhadh and Hadh.
- CoA + 3-Oxotetradecanoyl Coenzyme A -> Acetyl Coenzyme A + Lauroyl Coenzyme A in the mitochondrion. Acetyl-CoA C-acyltransferase (C14:0) (EC 2.3.1.16, 2.3.1.9), encoded by (Acaa2 and Hadhb) or (Hadhb and Acaa1b).
- (S)-3-Hydroxytetradecanoyl Coenzyme A [mitochondrion] <-> (S)-3-Hydroxytetradecanoyl Coenzyme A [cytoplasm]. Transport of (S)-3-Hydroxytetradecanoyl-CoA from mitochondria into the cytosol, encoded by Dbi.
- L-Carnitine + (S)-3-Hydroxytetradecanoyl Coenzyme A <-> CoA + 3-Hydroxy-Tetradecanoyl Carnitine in the cytoplasm. Production of 3-hydroxytetradecanoylcarnitine, encoded by Cpt1a or Cpt1b or Cpt1c.
- 3-Hydroxy-Tetradecanoyl Carnitine [cytoplasm] -> 3-Hydroxy-Tetradecanoyl Carnitine [extracellular]. Transport of 3-hydroxy-tetradecanoyl carnitine into extra cellular space, no gene assigned.
- FAD + Myristoyl Coenzyme A -> FADH2 + (2E)-Tetradecenoyl Coenzyme A in the mitochondrion. Medium-Chain Acyl Coenzyme A Dehydrogenase, encoded by Acadvl or Acadl or Acadm or Acad9.
- H2O + CoA + NAD+ + Eicosa-5,8,11,14,17-All-Cis-Pentaenoyl Coenzyme A -> H+ + NADH + Acetyl Coenzyme A + Stearidonoyl Coenzyme A in the mitochondrion. Beta oxidation of fatty acid, encoded by Acadm or Acads.
- 5 H2O + 5 CoA + 5 NAD+ + FAD + Stearidonoyl Coenzyme A -> 5 H+ + 5 NADH + 5 Acetyl Coenzyme A + FADH2 + Octanoyl Coenzyme A (N-C8:0 Coenzyme A) in the mitochondrion. Beta oxidation of fatty acid, encoded by Acadm or Acads.
- H2O + CoA + NAD+ + FAD + Stearidonoyl Coenzyme A -> H+ + NADH + Acetyl Coenzyme A + FADH2 + 4,7,10,13-Hexadecatetraenoyl Coenzyme A in the mitochondrion. Fatty Acid Beta Oxidation (C18:4->C16:4), Mitochondrial, encoded by Acadvl and Hadha and Hadhb.
- FAD + 4,7,10,13-Hexadecatetraenoyl Coenzyme A -> FADH2 + 2,4,7,10,13-Hexadecapentaenoyl Coenzyme A in the mitochondrion. Fatty Acid Beta Oxidation (C16:4->C16:5), Mitochondrial, encoded by Acadvl.
- H+ + NADPH + 2,4,7,10,13-Hexadecapentaenoyl Coenzyme A -> NADP+ + 3,7,10,13-Hexadecatetraenoyl Coenzyme A in the mitochondrion. Fatty Acid Beta Oxidation (C16:5->C16:4), Mitochondrial, encoded by Decr1.
- 3,7,10,13-Hexadecatetraenoyl Coenzyme A -> 2,7,10,13-Hexadecatetraenoyl Coenzyme A in the mitochondrion. Isomerization (C16:4), Mitochondrial, encoded by Eci1.
- H2O + CoA + NAD+ + 2,7,10,13-Hexadecatetraenoyl Coenzyme A -> H+ + NADH + Acetyl Coenzyme A + 5,8,11-Tetradecatrienoyl Coenzyme A in the mitochondrion. Fatty Acid Beta Oxidation (C16:4->C14:3), Mitochondrial, encoded by Hadha and Hadhb.
- H2O + CoA + NAD+ + FAD + 5,8,11-Tetradecatrienoyl Coenzyme A -> H+ + NADH + Acetyl Coenzyme A + FADH2 + 3,6,9-Dodecatrienoyl Coenzyme A in the mitochondrion. Fatty Acid Beta Oxidation (C14:3->C12:3), Mitochondrial, encoded by Acadvl and Hadha and Hadhb.
- 3,6,9-Dodecatrienoyl Coenzyme A -> 2,6,9-Dodecatrienoyl Coenzyme A in the mitochondrion. Isomerization (C12:3), Mitochondrial, encoded by Eci1.
- H2O + CoA + NAD+ + 2,6,9-Dodecatrienoyl Coenzyme A -> H+ + NADH + Acetyl Coenzyme A + 4,7-Decadienoyl Coenzyme A in the mitochondrion. Fatty Acid Beta Oxidation (C12:3->C10:2), Mitochondrial, encoded by Echs1 and Hadh and Acaa2.
- FAD + 4,7-Decadienoyl Coenzyme A -> FADH2 + 2,4,7-Decatrienoyl Coenzyme A in the mitochondrion. Fatty Acid Beta Oxidation (C10:2->C10:3), Mitochondrial, encoded by Acadm.
- H+ + NADPH + 2,4,7-Decatrienoyl Coenzyme A -> NADP+ + 3,7-Decadienoyl Coenzyme A in the mitochondrion. Fatty Acid Beta Oxidation (C10:3->C10:2), Mitochondrial, encoded by Decr1.
- 3,7-Decadienoyl Coenzyme A -> 2,7-Decadienoyl Coenzyme A in the mitochondrion. Isomerization (C10:2), Mitochondrial, encoded by Eci1.
- H2O + CoA + NAD+ + 2,7-Decadienoyl Coenzyme A -> H+ + NADH + Acetyl Coenzyme A + 5-Octenoyl Coenzyme A in the mitochondrion. Fatty Acid Beta Oxidation (C10:2->C8:1), Mitochondrial, encoded by Echs1 and Hadh and Acaa2.
- H2O + CoA + NAD+ + FAD + 5-Octenoyl Coenzyme A -> H+ + NADH + Acetyl Coenzyme A + FADH2 + 3-Hexenoyl Coenzyme A in the mitochondrion. Fatty Acid Beta Oxidation (C8:1->C6:1), Mitochondrial, encoded by Acadm and Echs1 and Hadh and Acaa2.
- 3-Hexenoyl Coenzyme A -> Trans-Hex-2-Enoyl Coenzyme A in the mitochondrion. Isomerization (C6:1), Mitochondrial, encoded by Eci1.
- 8 H2O + 8 CoA + 8 NAD+ + 4 FAD + Stearidonoyl Coenzyme A -> 8 H+ + 8 NADH + 9 Acetyl Coenzyme A + 4 FADH2 in the mitochondrion. Enoyl Coenzyme A Hydratase, encoded by Acaa1b or Hsd17b10 or Acadvl or Hadha or Acadl or Acadm or Echs1 or Hadhb or Hadh or Acaa2 or Acad9.
- 9 H2O + 9 CoA + 9 NAD+ + 4 FAD + Eicosa-5,8,11,14,17-All-Cis-Pentaenoyl Coenzyme A -> 9 H+ + 9 NADH + 10 Acetyl Coenzyme A + 4 FADH2 in the mitochondrion. Enoyl Coenzyme A Hydratase, encoded by Acaa1b or Hsd17b10 or Acadvl or Hadha or Acadl or Acadm or Echs1 or Hadhb or Hadh or Acaa2 or Acad9.
- 6 H2O + 6 CoA + 6 NAD+ + 6 FAD + Pentadecanoyl Coenzyme A -> 6 H+ + 6 NADH + 6 Acetyl Coenzyme A + Propanoyl Coenzyme A + 6 FADH2 in the mitochondrion. Beta oxidation of long chain fatty acid (odd chain), encoded by Acads or Acadm.
- CoA + 3-Oxo-(2S)-Methylisocapryloyl Coenzyme A <-> Propanoyl Coenzyme A + 4-Methyl-Pentanoyl Coenzyme A in the mitochondrion. Acetyl Coenzyme A C-Acyltransferase, encoded by Acaa2 or Hadhb or Hadha.
- FAD + 4-Methyl-Pentanoyl Coenzyme A <-> FADH2 + 4-Methyl-Trans-2-Pentenoyl Coenzyme A in the mitochondrion. RE3186M, encoded by Acadm or Acadl or Acadsb.
- H2O + 4-Methyl-Trans-2-Pentenoyl Coenzyme A <-> 3(S)-Hydroxy-4-Methyl-Pentanoyl Coenzyme A in the mitochondrion. Enoyl Coenzyme A Hydratase, encoded by Echs1 or Hadha or Ehhadh or Hadhb.
- NAD+ + 3(S)-Hydroxy-4-Methyl-Pentanoyl Coenzyme A <-> H+ + NADH + 3-Oxo-4-Methyl-Pentanoyl Coenzyme A in the mitochondrion. 3-Hydroxyacyl Coenzyme A Dehydrogenase, encoded by Hadha or Hsd17b4 or Ehhadh or Hadh or Hsd17b10 or Hadhb.
- H2O + CoA + NAD+ + FAD + Pentadecanoyl Coenzyme A -> H+ + NADH + Acetyl Coenzyme A + FADH2 + Tridecanoyl Coenzyme A in the mitochondrion. Fatty Acid Beta Oxidation (C15->C13), Mitochondrial, encoded by Acadvl and Hadha and Hadhb.
- H2O + CoA + NAD+ + FAD + Tridecanoyl Coenzyme A -> H+ + NADH + Acetyl Coenzyme A + FADH2 + Undecanoyl Coenzyme A in the mitochondrion. Fatty Acid Beta Oxidation (C13->C11), Mitochondrial, encoded by Acadvl and Hadha and Hadhb.
- H2O + CoA + NAD+ + FAD + Undecanoyl Coenzyme A -> H+ + NADH + Acetyl Coenzyme A + FADH2 + Nonanoyl Coenzyme A in the mitochondrion. Fatty Acid Beta Oxidation (C11->C9), Mitochondrial, encoded by Acadm and Echs1 and Hadh and Acaa2.
- H2O + CoA + NAD+ + FAD + Nonanoyl Coenzyme A -> H+ + NADH + Acetyl Coenzyme A + FADH2 + Heptanoyl Coenzyme A in the mitochondrion. Fatty Acid Beta Oxidation (C9->C7), Mitochondrial, encoded by Acadm and Echs1 and Hadh and Acaa2.
- H2O + CoA + NAD+ + FAD + Heptanoyl Coenzyme A -> H+ + NADH + Acetyl Coenzyme A + FADH2 + Pentanoyl Coenzyme A in the mitochondrion. Fatty Acid Beta Oxidation (C7->C5), Mitochondrial, encoded by Acadm and Echs1 and Hadh and Acaa2.
- H2O + CoA + NAD+ + FAD + Pentanoyl Coenzyme A -> H+ + NADH + Acetyl Coenzyme A + Propanoyl Coenzyme A + FADH2 in the mitochondrion. Fatty Acid Beta Oxidation (C5->C3), Mitochondrial, encoded by Acads and Echs1 and Hadh and Acaa2.